One subsystem of SRR9222396.asm1 (Gibbons-Lab/2021_microbiome_course_data), a genome-scale metabolic model of an organism or community that the file does not name: 173 reactions and 147 genes (part 1 of 2).
The model file names no subsystems; reactions are grouped by the subsystem or pathway that their identifiers have in BiGG, VMH, KEGG or MetaCyc, so a group may be only a fragment of its pathway.

1. 2  hydroxymethyl phenol transport inout via proton symport
   2 Hydroxymethyl phenol [extracellular space] + H+ [extracellular space] <-> 2 Hydroxymethyl phenol [cytosol] + H+ [cytosol]
   MetaNetX MNXR94804

2. 2 Phosphoglycolate transport inout via proton symport
   2-Phosphoglycolate [extracellular space] + H+ [extracellular space] <-> 2-Phosphoglycolate [cytosol] + H+ [cytosol]
   MetaNetX MNXR94822

3. Trans-4-Hydroxy-L-proline transport (transport mechanism unknown - evidence from biolog data)
   Trans 4 Hydroxy L proline [extracellular space] <-> Trans 4 Hydroxy L proline [cytosol]

4. N-Acetyl-D-glucosamine transport via PEP:Pyr PTS
   N-Acetyl-D-glucosamine [extracellular space] + Phosphoenolpyruvate [cytosol] -> N-Acetyl-D-glucosamine 6-phosphate [cytosol] + Pyruvate [cytosol]
   Genes: k141_155_55 or (k141_155_55 and k141_162_33)
   MetaNetX MNXR95253

5. Galactose transport via PTS
   D-Galactose [extracellular space] + Phosphoenolpyruvate [cytosol] <-> D-Galactose 6-phosphate [cytosol] + Pyruvate [cytosol]
   Genes: k141_155_55 and k141_162_33

6. Dipeptide transport via ABC system ala-gln
   Ala-Gln [extracellular space] + ATP [cytosol] + H2O [cytosol] -> ADP [cytosol] + Ala-Gln [cytosol] + H+ [cytosol] + Phosphate [cytosol]

7. Dipeptide transport via ABC system ala-gly
   L-alanylglycine [extracellular space] + ATP [cytosol] + H2O [cytosol] -> ADP [cytosol] + L-alanylglycine [cytosol] + H+ [cytosol] + Phosphate [cytosol]

8. Dipeptide transport via ABC system ala-his
   Ala-His [extracellular space] + ATP [cytosol] + H2O [cytosol] -> ADP [cytosol] + Ala-His [cytosol] + H+ [cytosol] + Phosphate [cytosol]

9. Dipeptide transport via ABC system ala-leu
   Ala-Leu [extracellular space] + ATP [cytosol] + H2O [cytosol] -> ADP [cytosol] + Ala-Leu [cytosol] + H+ [cytosol] + Phosphate [cytosol]

10. Dipeptide transport via ABC system ala-thr
   Ala-L-Thr-L [extracellular space] + ATP [cytosol] + H2O [cytosol] -> ADP [cytosol] + Ala-L-Thr-L [cytosol] + H+ [cytosol] + Phosphate [cytosol]

11. L-alanine transport via ABC system
   L-Alanine [extracellular space] + ATP [cytosol] + H2O [cytosol] -> ADP [cytosol] + L-Alanine [cytosol] + H+ [cytosol] + Phosphate [cytosol]
   Genes: k141_138_17 or k141_176_28 or k141_204_138 or k141_231_3 or k141_246_21 or (k141_155_17 and k141_155_18 and k141_155_19 and k141_155_20)
   MetaNetX MNXR95703

12. Arbutin transport via PEPPyr PTS
   Arbutin [extracellular space] + Phosphoenolpyruvate [cytosol] -> Arbutin 6-phosphate [cytosol] + Pyruvate [cytosol]
   Genes: k141_155_55 or (k141_155_55 and k141_162_33)
   Rhea 34943, 34944; MetaNetX MNXR95932

13. L-arabinose transport via ABC system, EC 3.6.3.17
   L-Arabinose [extracellular space] + ATP [cytosol] + H2O [cytosol] -> ADP [cytosol] + L-Arabinose [cytosol] + H+ [cytosol] + Phosphate [cytosol]
   Genes: k141_167_7 and k141_42_12
   MetaNetX MNXR95935

14. L-arabinose transport via proton symport
   L-Arabinose [extracellular space] + H+ [extracellular space] -> L-Arabinose [cytosol] + H+ [cytosol]
   Genes: k141_157_3 or k141_243_11
   MetaNetX MNXR95936

15. L-ascorbate transport via PEP:Pyr PTS
   L-Ascorbate [extracellular space] + Phosphoenolpyruvate [cytosol] -> L-ascorbate-6-phosphate [cytosol] + Pyruvate [cytosol]
   Genes: k141_155_55 and k141_162_33

16. L-aspartate transport via ABC system, EC 3.6.3.21
   L-Aspartate [extracellular space] + ATP [cytosol] + H2O [cytosol] -> ADP [cytosol] + L-Aspartate [cytosol] + H+ [cytosol] + Phosphate [cytosol]
   Genes: k141_138_17 or k141_176_28 or k141_176_59 or k141_204_138 or k141_231_3 or k141_246_21 or (k141_138_17 and k141_231_3)
   Rhea 29039, 29040; MetaNetX MNXR96103

17. Biotin ABC transporter
   ATP [cytosol] + Biotin [extracellular space] + H2O [cytosol] -> ADP [cytosol] + Biotin [cytosol] + H+ [cytosol] + Phosphate [cytosol]
   Genes: k141_92_17 and k141_92_18 and k141_92_19

18. Benzaldehyde transport
   Benzaldehyde [cytosol] <-> Benzaldehyde [extracellular space]

19. Calcium efflux  via ABC system, EC 3.6.3.8
   ATP [cytosol] + Calcium [cytosol] + H2O [cytosol] -> ADP [cytosol] + Calcium [extracellular space] + H+ [cytosol] + Phosphate [cytosol]
   Genes: k141_155_53 or k141_169_35 or k141_169_42
   Rhea 18105, 18106; MetaNetX MNXR96435

20. Cadmium transport out via ABC system, EC 3.6.3.3, 3.6.3.46
   ATP [cytosol] + Cadmium [cytosol] + H2O [cytosol] -> ADP [cytosol] + Cadmium [extracellular space] + H+ [cytosol] + Phosphate [cytosol]
   Genes: k141_246_86
   Rhea 12132, 12133; MetaNetX MNXR96495

21. Cellobiose transport via ATP transporter
   ATP [cytosol] + Cellobiose [extracellular space] + H2O [cytosol] -> ADP [cytosol] + Cellobiose [cytosol] + H+ [cytosol] + Phosphate [cytosol]
   Genes: k141_214_20 and k141_246_76
   MetaNetX MNXR96587

22. Choline transport via ABC system
   ATP [cytosol] + Choline [extracellular space] + H2O [cytosol] -> ADP [cytosol] + Choline [cytosol] + H+ [cytosol] + Phosphate [cytosol]
   Genes: k141_125_75 or k141_140_40 or k141_92_18 or (k141_140_40 and k141_238_6)
   Rhea 38715, 38716; MetaNetX MNXR96691

23. Choline sulfate transport in via ABC system
   ATP [cytosol] + Choline sulfate [extracellular space] + H2O [cytosol] -> ADP [cytosol] + Choline sulfate [cytosol] + H+ [cytosol] + Phosphate [cytosol]
   Genes: k141_92_18
   MetaNetX MNXR96706

24. L-carnitine transport via ABC system
   ATP [cytosol] + L-Carnitine [extracellular space] + H2O [cytosol] -> ADP [cytosol] + L-Carnitine [cytosol] + H+ [cytosol] + Phosphate [cytosol]
   Genes: k141_92_18
   Rhea 38719, 38720; MetaNetX MNXR96905

25. L-cysteine transport via ABC system, EC 3.6.3.21
   ATP [cytosol] + L-Cysteine [extracellular space] + H2O [cytosol] -> ADP [cytosol] + L-Cysteine [cytosol] + H+ [cytosol] + Phosphate [cytosol]
   Genes: k141_138_17 or k141_176_28 or k141_204_138 or k141_231_3 or k141_246_21 or (k141_221_7 and k141_231_3)
   Rhea 29783, 29784; MetaNetX MNXR97025

26. Dodecanoate transport via proton symport
   Dodecanoate (n-C12:0) [periplasm] + H+ [periplasm] -> Dodecanoate (n-C12:0) [cytosol] + H+ [cytosol]
   MetaNetX MNXR97210

27. Dextrin transport in via proton symport
   Dextrin [extracellular space] + H+ [extracellular space] -> Dextrin [cytosol] + H+ [cytosol]
   MetaNetX MNXR97260

28. Dipeptide transport via ABC system  ala asp
   Ala L asp L [extracellular space] + ATP [cytosol] + H2O [cytosol] -> ADP [cytosol] + Ala L asp L [cytosol] + H+ [cytosol] + Phosphate [cytosol]
   Genes: k141_204_104 and k141_204_105 and k141_204_106
   Rhea 37263, 37264; MetaNetX MNXR97467

29. Dipeptide transport via ABC system  gly glu
   ATP [cytosol] + Gly glu L [extracellular space] + H2O [cytosol] -> ADP [cytosol] + Gly glu L [cytosol] + H+ [cytosol] + Phosphate [cytosol]
   Genes: k141_204_104 and k141_204_105 and k141_204_106
   MetaNetX MNXR97468

30. Dipeptide transport via ABC system  met ala
   ATP [cytosol] + H2O [cytosol] + Met L ala L C8H16N2O3S [extracellular space] -> ADP [cytosol] + H+ [cytosol] + Met L ala L C8H16N2O3S [cytosol] + Phosphate [cytosol]
   Genes: k141_204_104 and k141_204_105 and k141_204_106
   MetaNetX MNXR97470

31. Dipeptide transport via ABC system  gly asp
   ATP [cytosol] + Gly asp L [extracellular space] + H2O [cytosol] -> ADP [cytosol] + Gly asp L [cytosol] + H+ [cytosol] + Phosphate [cytosol]
   Genes: k141_204_104 and k141_204_105 and k141_204_106
   MetaNetX MNXR142734

32. Dipeptide transport via ABC system  gly pro L
   ATP [cytosol] + Gly pro L C7H12N2O3 [extracellular space] + H2O [cytosol] -> ADP [cytosol] + Gly pro L C7H12N2O3 [cytosol] + H+ [cytosol] + Phosphate [cytosol]
   Genes: k141_204_104 and k141_204_105 and k141_204_106
   MetaNetX MNXR97472

33. Dipeptide transport via ABC system  cgly
   ATP [cytosol] + Cys Gly [extracellular space] + H2O [cytosol] -> ADP [cytosol] + Cys Gly [cytosol] + H+ [cytosol] + Phosphate [cytosol]
   Genes: k141_204_104 and k141_204_105 and k141_204_106
   MetaNetX MNXR96656

34. Dipeptide transport via ABC system  ala glu
   Ala L glu L [extracellular space] + ATP [cytosol] + H2O [cytosol] -> ADP [cytosol] + Ala L glu L [cytosol] + H+ [cytosol] + Phosphate [cytosol]
   Genes: k141_204_104 and k141_204_105 and k141_204_106
   MetaNetX MNXR97474

35. Dipeptide transport via ABC system  gly asn
   ATP [cytosol] + Gly asn L [extracellular space] + H2O [cytosol] -> ADP [cytosol] + Gly asn L [cytosol] + H+ [cytosol] + Phosphate [cytosol]
   Genes: k141_204_104 and k141_204_105 and k141_204_106
   MetaNetX MNXR97479

36. 5-Deoxy-D-ribose transport by diffusion
   5'-deoxyribose [cytosol] -> 5'-deoxyribose [extracellular space]

37. 1-deoxy-d-xyluose transport
   1-deoxy-D-xylulose [extracellular space] <-> 1-deoxy-D-xylulose [periplasm]
   Rhea 28446, 28447; MetaNetX MNXR97833

38. Iron (II) transport via ABC system
   ATP [cytosol] + Fe2+ [extracellular space] + H2O [cytosol] -> ADP [cytosol] + Fe2+ [cytosol] + H+ [cytosol] + Phosphate [cytosol]
   Genes: k141_219_5 or k141_227_3 or k141_246_146 or k141_246_15 or (k141_196_22 and k141_77_5) or (k141_219_5 and k141_246_147) or (k141_227_3 and k141_227_4) or (k141_246_146 and k141_246_147)
   MetaNetX MNXR99504

39. Iron (III) transport via ABC system, EC 3.6.3.30
   ATP [cytosol] + Iron (Fe3+) [extracellular space] + H2O [cytosol] -> ADP [cytosol] + Iron (Fe3+) [cytosol] + H+ [cytosol] + Phosphate [cytosol]
   Genes: k141_102_17 or k141_143_2 or k141_196_21 or k141_196_22 or (k141_196_21 and k141_196_22) or (k141_227_3 and k141_227_4)
   Rhea 12332, 12333; MetaNetX MNXR99525

40. Iron  III  dicitrate transport via ABC system
   ATP [cytosol] + 2 Citrate [extracellular space] + Iron (Fe3+) [extracellular space] + H2O [cytosol] -> ADP [cytosol] + 2 Citrate [cytosol] + Iron (Fe3+) [cytosol] + H+ [cytosol] + Phosphate [cytosol]
   Genes: k141_196_22 or k141_227_4 or (k141_196_22 and k141_72_70)
   MetaNetX MNXR99538

41. D-fructose transport via PEP:Pyr PTS
   D-Fructose [extracellular space] + Phosphoenolpyruvate [cytosol] -> D-Fructose 1-phosphate [cytosol] + Pyruvate [cytosol]
   Genes: k141_155_55 or (k141_155_55 and k141_162_33)
   MetaNetX MNXR99661

42. Galactarate transport in via proton symport
   D Galactarate [extracellular space] + H+ [extracellular space] -> D Galactarate [cytosol] + H+ [cytosol]
   MetaNetX MNXR99962

43. D-Galactarate transport (transport mechanism unknown - evidence from biolog data)
   D-Galactarate [extracellular space] <-> D-Galactarate [cytosol]

44. Galactomannan transport via ABC system
   ATP [cytosol] + Galactomannan(n=4 repeat units mannose, alpha-1,4 man) [extracellular space] + H2O [cytosol] -> ADP [cytosol] + Galactomannan(n=4 repeat units mannose, alpha-1,4 man) [cytosol] + H+ [cytosol] + Phosphate [cytosol]
   Genes: k141_204_102 and k141_204_103 and k141_204_104 and k141_204_105 and k141_204_106
   MetaNetX MNXR99989

45. Galactomannan transport via ABC system
   ATP [cytosol] + Galactomannan(n=6 repeat units mannose, alpha-1,4 man) [extracellular space] + H2O [cytosol] -> ADP [cytosol] + Galactomannan(n=6 repeat units mannose, alpha-1,4 man) [cytosol] + H+ [cytosol] + Phosphate [cytosol]
   Genes: k141_204_102 and k141_204_103 and k141_204_104 and k141_204_105 and k141_204_106
   MetaNetX MNXR99994

46. Galactitol transport via PEP:Pyr PTS
   Galactitol [extracellular space] + Phosphoenolpyruvate [cytosol] -> Galactitol 1-phosphate [cytosol] + Pyruvate [cytosol]
   Genes: k141_155_55 or (k141_155_55 and k141_162_33)
   MetaNetX MNXR100018

47. D-Galacturonate transport (transport mechanism unknown - evidence from biolog data)
   D-Galacturonate [extracellular space] <-> D-Galacturonate [cytosol]

48. D-galactose transport via ABC system, EC 3.6.3.17
   ATP [cytosol] + D-Galactose [extracellular space] + H2O [cytosol] -> ADP [cytosol] + D-Galactose [cytosol] + H+ [cytosol] + Phosphate [cytosol]
   Genes: k141_232_8 or (k141_232_42 and k141_238_17 and k141_42_54)
   MetaNetX MNXR100023

49. D galactose transport in via proton symport
   D-Galactose [extracellular space] + H+ [extracellular space] -> D-Galactose [cytosol] + H+ [cytosol]
   Genes: k141_147_9
   Rhea 29019, 29020; MetaNetX MNXR100026

50. D-glucosamine transport via PEP:Pyr PTS
   D-Glucosamine [extracellular space] + Phosphoenolpyruvate [cytosol] -> D-Glucosamine 6-phosphate [cytosol] + Pyruvate [cytosol]
   Genes: k141_155_55 or (k141_155_55 and k141_162_33)
   MetaNetX MNXR100034

51. Glucomannan transport via ABC system
   ATP [cytosol] + Glucomannan (n=4 repeat units, glc beta-1,4 man) [extracellular space] + H2O [cytosol] -> ADP [cytosol] + Glucomannan (n=4 repeat units, glc beta-1,4 man) [cytosol] + H+ [cytosol] + Phosphate [cytosol]
   Genes: k141_204_102 and k141_204_103 and k141_204_104 and k141_204_105 and k141_204_106
   MetaNetX MNXR100182

52. Glucomannan transport via ABC system
   ATP [cytosol] + Glucomannan (n=6 repeat units, glc beta-1,4 man) [extracellular space] + H2O [cytosol] -> ADP [cytosol] + Glucomannan (n=6 repeat units, glc beta-1,4 man) [cytosol] + H+ [cytosol] + Phosphate [cytosol]
   Genes: k141_204_102 and k141_204_103 and k141_204_104 and k141_204_105 and k141_204_106
   MetaNetX MNXR100187

53. D-gluconate transport via proton symport, reversible
   D-Gluconate [extracellular space] + H+ [extracellular space] -> D-Gluconate [cytosol] + H+ [cytosol]
   Genes: k141_96_9
   Rhea 28831, 28832; MetaNetX MNXR100209

54. D-glucose transport via ABC system, EC 3.6.3.17
   ATP [cytosol] + D-Glucose [extracellular space] + H2O [cytosol] -> ADP [cytosol] + D-Glucose [cytosol] + H+ [cytosol] + Phosphate [cytosol]
   Genes: (k141_238_15 and k141_238_16) or (k141_167_8 and k141_238_15 and k141_252_11) or (k141_176_80 and k141_238_15 and k141_252_11) or (k141_232_42 and k141_238_17 and k141_42_54)
   MetaNetX MNXR100236

55. D-glucose transport via PEP:Pyr PTS
   D-Glucose [extracellular space] + Phosphoenolpyruvate [cytosol] -> D-Glucose 6-phosphate [cytosol] + Pyruvate [cytosol]
   Genes: k141_155_55 or (k141_155_55 and k141_162_33)
   MetaNetX MNXR100237

56. L-glutamine transport via ABC system, EC 3.6.3.21
   ATP [cytosol] + L-Glutamine [extracellular space] + H2O [cytosol] -> ADP [cytosol] + L-Glutamine [cytosol] + H+ [cytosol] + Phosphate [cytosol]
   Genes: k141_138_17 or k141_176_28 or k141_204_138 or k141_221_7 or k141_231_3 or k141_246_21 or (k141_138_17 and k141_231_3) or (k141_138_17 and k141_246_21) or (k141_221_7 and k141_246_20) or (k141_138_16 and k141_138_17 and k141_231_3)
   Rhea 29895, 29896; MetaNetX MNXR100258

57. Glucan transport via ATP transporter
   ATP [cytosol] + Beta-1,3/1,4-glucan (Barley, n=6, Glc beta1->3,4 Glc) [extracellular space] + H2O [cytosol] -> ADP [cytosol] + Beta-1,3/1,4-glucan (Barley, n=6, Glc beta1->3,4 Glc) [cytosol] + H+ [cytosol] + Phosphate [cytosol]
   Genes: k141_214_20
   MetaNetX MNXR100279

58. Glucan transport via ATP transporter
   ATP [cytosol] + Beta-1,3/1,4-glucan (Barley, n=4, Glc beta1->3,4 Glc) [extracellular space] + H2O [cytosol] -> ADP [cytosol] + Beta-1,3/1,4-glucan (Barley, n=4, Glc beta1->3,4 Glc) [cytosol] + H+ [cytosol] + Phosphate [cytosol]
   Genes: k141_214_20
   MetaNetX MNXR100280

59. L-glutamate transport via ABC system, EC 3.6.3.21
   ATP [cytosol] + L-Glutamate [extracellular space] + H2O [cytosol] -> ADP [cytosol] + L-Glutamate [cytosol] + H+ [cytosol] + Phosphate [cytosol]
   Genes: k141_138_17 or k141_176_28 or k141_176_59 or k141_204_138 or k141_231_3 or k141_246_21 or (k141_138_17 and k141_231_3) or (k141_231_3 and k141_231_4)
   Rhea 29035, 29036; MetaNetX MNXR100299

60. Glycine betaine transport via ABC system
   ATP [cytosol] + Glycine betaine [extracellular space] + H2O [cytosol] -> ADP [cytosol] + Glycine betaine [cytosol] + H+ [cytosol] + Phosphate [cytosol]
   Genes: k141_140_40 or k141_211_1 or k141_218_12 or k141_40_3 or k141_92_18 or k141_99_5 or (k141_140_40 and k141_238_6)
   Rhea 32783, 32784; MetaNetX MNXR100314

61. Sn-Glycerol 3-phosphate transport via ABC system, EC 3.6.3.20
   ATP [cytosol] + Glycerol 3-phosphate [extracellular space] + H2O [cytosol] -> ADP [cytosol] + Glycerol 3-phosphate [cytosol] + H+ [cytosol] + Phosphate [cytosol]
   Genes: (k141_117_21 and k141_238_16) or (k141_157_2 and k141_185_20 and k141_252_11)
   Rhea 21668, 21669; MetaNetX MNXR100320

62. Gly-Cys ABC transporters
   ATP [cytosol] + Gly-Cys [extracellular space] + H2O [cytosol] -> ADP [cytosol] + Gly-Cys [cytosol] + Phosphate [cytosol]

63. Dipeptide transport via ABC system gly-gln
   ATP [cytosol] + Gly-Gln [extracellular space] + H2O [cytosol] -> ADP [cytosol] + Gly-Gln [cytosol] + H+ [cytosol] + Phosphate [cytosol]

64. Tripeptide transport
   ATP [cytosol] + Glycine-glycine-glutamine tripeptide [extracellular space] + H2O [cytosol] -> ADP [cytosol] + Glycine-glycine-glutamine tripeptide [cytosol] + H+ [cytosol] + Phosphate [cytosol]

65. Gly-Leu ABC transporters
   ATP [cytosol] + Gly-Leu [extracellular space] + H2O [cytosol] -> ADP [cytosol] + Gly-Leu [cytosol] + Phosphate [cytosol]

66. Dipeptide transport via ABC system gly-met
   ATP [cytosol] + Gly-Met [extracellular space] + H2O [cytosol] -> ADP [cytosol] + Gly-Met [cytosol] + H+ [cytosol] + Phosphate [cytosol]

67. Gly-Phe ABC transporters
   ATP [cytosol] + Gly-Phe [extracellular space] + H2O [cytosol] -> ADP [cytosol] + Gly-Phe [cytosol] + Phosphate [cytosol]

68. Gly-Try ABC transporters
   ATP [cytosol] + Gly-Tyr [extracellular space] + H2O [cytosol] -> ADP [cytosol] + Gly-Tyr [cytosol] + Phosphate [cytosol]

69. Glycine transport via ABC system
   ATP [cytosol] + Glycine [periplasm] + H2O [cytosol] -> ADP [cytosol] + Glycine [cytosol] + H+ [cytosol] + Phosphate [cytosol]
   Genes: (k141_231_3 and k141_231_4) or (k141_155_18 and k141_155_19 and k141_155_20 and k141_166_36)
   MetaNetX MNXR100367

70. Glutathione transport
   ATP [cytosol] + Reduced glutathione [extracellular space] + H2O [cytosol] -> ADP [cytosol] + Reduced glutathione [cytosol] + H+ [cytosol] + Phosphate [cytosol]
   Genes: (k141_112_14 and k141_156_3) or (k141_138_17 and k141_231_3) or (k141_156_5 and k141_204_105) or (k141_221_7 and k141_231_3) or (k141_112_14 and k141_156_3 and k141_156_4) or (k141_112_14 and k141_156_3 and k141_67_5)

71. H2s transport (diffusion)
   Hydrogen sulfide [cytosol] <-> Hydrogen sulfide [extracellular space]
   Genes: none (spontaneous)
   MetaNetX MNXR100494

72. Heme transport via ABC system, EC 3.6.3.41
   ATP [cytosol] + H2O [cytosol] + Protoheme [extracellular space] -> ADP [cytosol] + H+ [cytosol] + Protoheme [cytosol] + Phosphate [cytosol]
   Genes: k141_227_4
   Rhea 19261, 19262; MetaNetX MNXR100597

73. Hexanesulfonate transport via ABC system
   ATP [cytosol] + H2O [cytosol] + Hexanesulfonate [extracellular space] -> ADP [cytosol] + H+ [cytosol] + Hexanesulfonate [cytosol] + Phosphate [cytosol]
   Genes: k141_40_3
   MetaNetX MNXR100620

74. L-histidine transport via ABC system, EC 3.6.3.21
   ATP [cytosol] + H2O [cytosol] + L-Histidine [extracellular space] -> ADP [cytosol] + H+ [cytosol] + L-Histidine [cytosol] + Phosphate [cytosol]
   Genes: k141_112_14 or k141_138_17 or k141_176_28 or k141_204_138 or k141_231_3 or k141_246_21
   Rhea 29891, 29892; MetaNetX MNXR100644

75. Hydroxymethl pyrimidine phosphate ABC transport
   4-Amino-5-hydroxymethyl-2-methylpyrimidine [extracellular space] + ATP [cytosol] + H2O [cytosol] -> 4-Amino-5-hydroxymethyl-2-methylpyrimidine [cytosol] + ADP [cytosol] + H+ [cytosol] + Phosphate [cytosol]
   Genes: k141_174_50 or k141_176_60

76. Hydroquinone transport inout via proton symport
   H+ [extracellular space] + Hydroquinone [extracellular space] <-> H+ [cytosol] + Hydroquinone [cytosol]
   MetaNetX MNXR100703

77. Indoleacetaldehyde transport  extracellular
   Indole 3 acetaldehyde [cytosol] <-> Indole 3 acetaldehyde [extracellular space]
   MetaNetX MNXR100791

78. L-isoleucine transport via ABC system
   ATP [cytosol] + H2O [cytosol] + L-Isoleucine [extracellular space] -> ADP [cytosol] + H+ [cytosol] + L-Isoleucine [cytosol] + Phosphate [cytosol]
   Genes: k141_138_17 or k141_176_28 or k141_204_138 or k141_231_3 or k141_246_21 or (k141_155_17 and k141_155_18 and k141_155_19 and k141_155_20)
   Rhea 29819, 29820; MetaNetX MNXR100821

79. L isoleucine reversible transport via proton symport
   H+ [extracellular space] + L-Isoleucine [extracellular space] -> H+ [cytosol] + L-Isoleucine [cytosol]
   Genes: k141_167_23 or (k141_167_23 and k141_167_24)
   MetaNetX MNXR100822

80. Inositol transport in via ABC transport
   ATP [cytosol] + H2O [cytosol] + Myo-Inositol [extracellular space] -> ADP [cytosol] + H+ [cytosol] + Myo-Inositol [cytosol] + Phosphate [cytosol]
   Genes: k141_172_12 and k141_252_11 and k141_42_13
   MetaNetX MNXR100846

81. Potassium ABC transporter, EC 3.6.3.10, 3.6.3.12
   ATP [cytosol] + H2O [cytosol] + Potassium [extracellular space] -> ADP [cytosol] + H+ [cytosol] + Potassium [cytosol] + Phosphate [cytosol]
   Genes: k141_43_21 or k141_43_22 or k141_43_23 or (k141_43_21 and k141_43_22) or (k141_43_21 and k141_43_22 and k141_43_23)
   Rhea 16777, 16778; MetaNetX MNXR100657

82. Potassium transport via uniport (facilitated diffusion)
   Potassium [extracellular space] <-> Potassium [cytosol]
   Genes: k141_176_51
   Rhea 29463, 29464; MetaNetX MNXR100950

83. Lactose transport via ABC system (import)
   ATP [cytosol] + H2O [cytosol] + Lactose [extracellular space] -> ADP [cytosol] + H+ [cytosol] + Lactose [cytosol] + Phosphate [cytosol]
   Genes: k141_246_76 or (k141_198_45 and k141_66_65) or (k141_238_15 and k141_238_16)
   MetaNetX MNXR101024

84. Cysteate transport via ABC system
   L-Cysteate [extracellular space] + ATP [cytosol] + H2O [cytosol] -> L-Cysteate [cytosol] + ADP [cytosol] + H+ [cytosol] + Phosphate [cytosol]
   Genes: k141_40_3
   MetaNetX MNXR101033

85. L-leucine transport via ABC system
   ATP [cytosol] + H2O [cytosol] + L-Leucine [extracellular space] -> ADP [cytosol] + H+ [cytosol] + L-Leucine [cytosol] + Phosphate [cytosol]
   Genes: k141_138_17 or k141_176_28 or k141_204_138 or k141_231_3 or k141_246_21 or (k141_155_17 and k141_155_18 and k141_155_19 and k141_155_20)
   Rhea 29807, 29808; MetaNetX MNXR101054

86. L leucine reversible transport via proton symport
   H+ [extracellular space] + L-Leucine [extracellular space] -> H+ [cytosol] + L-Leucine [cytosol]
   Genes: k141_167_23 or (k141_167_23 and k141_167_24)
   MetaNetX MNXR101055

87. Laminoribiose transport via ABC-transporter
   ATP [cytosol] + H2O [cytosol] + Laminaribiose [extracellular space] -> ADP [cytosol] + H+ [cytosol] + Laminaribiose [cytosol] + Phosphate [cytosol]
   Genes: k141_232_42 and k141_238_17 and k141_42_54
   MetaNetX MNXR101099

88. Tripeptide transport
   ATP [cytosol] + H2O [cytosol] + Lysine-glutamine-glycine tripeptide [extracellular space] -> ADP [cytosol] + H+ [cytosol] + Lysine-glutamine-glycine tripeptide [cytosol] + Phosphate [cytosol]

89. L-Lyxose transport (transport mechanism unknown - evidence from biolog data)
   L-Lyxose [extracellular space] <-> L-Lyxose [cytosol]

Subsystem: Transport